1262887.0 (lanl/friendlyNets): Pantothenate and CoA biosynthesis
Organism: Eubacterium sp. CAG:252
12 reactions and 9 genes.
The model file names no subsystems; reactions are grouped by the subsystem or pathway that their identifiers have in BiGG, VMH, KEGG or MetaCyc, so a group may be only a fragment of its pathway.

1. ATP:pantothenate 4'-phosphotransferase (rxn12510_c0), EC 2.7.1.33
   PAN + ATP => ADP + H+ + 4-phosphopantothenate  (cytosol)
   Genes: CDB67384.1

2. (R)-4'-Phosphopantothenate:L-cysteine ligase (rxn09177_c0), EC 6.3.2.5
   CTP + L-Cysteine + 4-phosphopantothenate => (R)-4'-Phosphopantothenoyl-L-cysteine + PPi + CMP + 2 H+  (cytosol)
   Genes: CDB67385.1

3. N-[(R)-4'-Phosphopantothenoyl]-L-cysteine carboxy-lyase (rxn02341_c0), EC 4.1.1.36
   H+ + (R)-4'-Phosphopantothenoyl-L-cysteine => CO2 + Phosphopantetheine  (cytosol)
   Genes: CDB67385.1

4. ATP:pantetheine-4'-phosphate adenylyltransferase (rxn02175_c0), EC 2.7.7.3
   Phosphopantetheine + ATP => PPi + Dephospho-CoA  (cytosol)
   Genes: CDB68832.1

5. ATP:dephospho-CoA 3'-phosphotransferase (rxn00100_c0), EC 2.7.1.24
   Dephospho-CoA + ATP => ADP + CoA + H+  (cytosol)
   Genes: CDB68378.1

6. (R)-4'-Phosphopantothenate:L-cysteine ligase (rxn12512_c0), EC 6.3.2.5, 6.3.2.51
   ATP + L-Cysteine + 4-phosphopantothenate => PPi + AMP + 2 H+ + (R)-4'-Phosphopantothenoyl-L-cysteine  (cytosol)
   Genes: CDB67385.1

7. ATP:pantothenate 4'-phosphotransferase (rxn03047_c0), EC 2.7.1.33
   N-Pantothenoylcysteine + ATP => ADP + H+ + (R)-4'-Phosphopantothenoyl-L-cysteine  (cytosol)
   Genes: CDB67384.1

8. (R)-Pantoate:NADP+ 2-oxidoreductase (rxn01790_c0), EC 1.1.1.169
   Pantoate + NADP <=> 2-Dehydropantoate + NADPH + H+  (cytosol)
   Genes: CDB68666.1 or CDB69087.1

9. ATP:pantothenate 4'-phosphotransferase (rxn02128_c0), EC 2.7.1.33, 2.7.1.34
   Pantetheine + ATP => ADP + H+ + Phosphopantetheine  (cytosol)
   Genes: CDB67384.1

10. 2,3-Dihydroxy-3-methylbutanoate:NADP+ oxidoreductase (isomerizing) (rxn02186_c0), EC 1.1.1.86
   ALCTT + NADPH + H+ <=> NADP + 2,3-Dihydroxy-isovalerate  (cytosol)
   Genes: CDB68270.1

11. 2,3-Dihydroxy-3-methylbutanoate hydro-lyase (rxn00898_c0), EC 4.2.1.9
   2,3-Dihydroxy-isovalerate => 3-Methyl-2-oxobutanoate + H2O  (cytosol)
   Genes: CDB68122.1 or CDB68988.1

12. CoA:apo-[acyl-carrier-protein] pantetheinephosphotransferase (rxn06023_c0), EC 2.7.8.-, 2.7.8.7
   CoA + apo-ACP => Adenosine 3-5-bisphosphate + ACP  (cytosol)